SRR9220127.asm1 (Gibbons-Lab/2021_microbiome_course_data): Aromatic Compounds Degradation, Toluene Pathway
Organism: an organism or community that the file does not name
9 reactions and 1 gene.
The model file names no subsystems; reactions are grouped by the subsystem or pathway that their identifiers have in BiGG, VMH, KEGG or MetaCyc, so a group may be only a fragment of its pathway.

reaction | equation | compartment | EC | gene rule | PMID
Toluene monooxygenase  pWW0 | H+ + NADH + O2 + P-methyltoluene => 4-methylbenzyl alcohol + H2O + NAD+ | cytosol | 1.14.13.- | - | -
Benzyl alcohol dehydrogenase | 4-methylbenzyl alcohol + NAD+ => P-methylbenzaldehyde + H+ + NADH | cytosol | 1.1.1.21, 1.1.1.90 | - | -
Benzaldehyde dehydrogenase | P-methylbenzaldehyde + H2O + NAD+ => 2 H+ + NADH + P-toluate | cytosol | 1.2.1.28, 1.2.1.3, 1.2.1.7 | - | -
Benzoate 1 2 dioxygenase | H+ + NADH + O2 + P-toluate => Cis-1,2-Dihydroxy-4-methylcyclohexa-3,5-diene-1-carboxylate + NAD+ | cytosol | 1.14.12.-, 1.14.12.10 | - | -
1 2 dihydrodihydroxybenzoate dehydrogenase | Cis-1,2-Dihydroxy-4-methylcyclohexa-3,5-diene-1-carboxylate + NAD+ => 4-Methylcatechol + CO2 + NADH | cytosol | 1.3.1.67 | - | -
Catechol 2 3 dioxygenase | 4-Methylcatechol + O2 => H+ + 2-Hydroxy-5-methyl-cis,cis-muconic semialdehyde | cytosol | 1.13.11.2 | - | -
2 hydroxymuconic semi aldehyde  p xylene | H2O + 2-Hydroxy-5-methyl-cis,cis-muconic semialdehyde => 2-Hydroxy-cis-hex-2,4-dienoate + Formate + H+ | cytosol | 3.7.1.9 | - | -
2 oxopent 4 enoate hydratase p xylene | 2-Hydroxy-cis-hex-2,4-dienoate + H2O => 4-Hydroxy-2-oxohexanoic acid | cytosol | 4.2.1.132, 4.2.1.80 | - | -
4-hydroxy-2-oxopentanoate aldolase(p-xylene) | 4-Hydroxy-2-oxohexanoic acid => Propanal + Pyruvate | cytosol | 4.1.2.n4, 4.1.3.39, 4.1.3.43 | k141_472_107 | -